One subsystem of iYL1228 strain model KP5649, a genome-scale metabolic model of Klebsiella pneumoniae strain KP5649: 5 reactions and 8 genes.

1. Methylglyoxal synthase, EC 4.2.3.3
   Dihydroxyacetone phosphate -> Methylglyoxal + Phosphate  (cytosol)
   Genes: mgsA [KPN_00992]

2. Aldose reductase (methylglyoxal), EC 1.1.1, 1.1.1.-
   H+ + Methylglyoxal + Nicotinamide adenine dinucleotide phosphate - reduced -> Acetol cytosol + Nicotinamide adenine dinucleotide phosphate  (cytosol)
   Genes: yeaE [KPN_01195] or yghZ [KPN_02741] or dkgB [KPN_00221] or dkgA [KPN_03432]

3. D-Lactaldehyde:NAD+ 1-oxidoreductase, EC 1.1.1.78, 1.1.1.79
   H+ + Methylglyoxal + Nicotinamide adenine dinucleotide - reduced -> D-Lactaldehyde + Nicotinamide adenine dinucleotide  (cytosol)
   Genes: gldA [KPN_04241]

4. Lactoylglutathione lyase, EC 4.4.1.5
   Reduced glutathione + Methylglyoxal -> (R)-S-Lactoylglutathione  (cytosol)
   Genes: gloA [KPN_01990]

5. Hydroxyacylglutathione hydrolase, EC 3.1.2.6
   H2O + (R)-S-Lactoylglutathione -> Reduced glutathione + H+ + D-Lactate  (cytosol)
   Genes: gloB [KPN_00227]

Subsystem: Methylglyoxal Metabolism